One subsystem of iJV803_M_album_BG8_GEM (juanvillada/iJV803), a genome-scale metabolic model of an organism or community that the file does not name: 9 reactions and 9 genes.
The model file names no subsystems; reactions are grouped by the subsystem or pathway that their identifiers have in BiGG, VMH, KEGG or MetaCyc, so a group may be only a fragment of its pathway.

- D-Ribulose5-phosphate-c -> H-e + Formate-e + 3-4-dihydroxy-2-butanone4-phosphate-c in the cytosol. 3,4-Dihydroxy-2-butanone 4-phosphate synthase (EC 4.1.99.12), encoded by (Malb_2459 or Malb_2728 or Malb_3881 or Malb_3928) and (Malb_3928 or Malb_3881 or Malb_2728 or Malb_2459).
- 3-4-dihydroxy-2-butanone4-phosphate-c + 4-1-D-Ribitylamino-5-aminouracil-c <-> H-e + Phosphate-e + 2 H2O-e + 6-7-Dimethyl-8-1-D-ribityllumazine-c in the cytosol. 6,7-Dimethyl-8-(1-D-ribityl)lumazine:6,7-dimethyl-8-(1-D-ribityl) (EC 2.5.1.78), encoded by Malb_3744.
- H-e + 2 6-7-Dimethyl-8-1-D-ribityllumazine-c -> Riboflavin-c + 4-1-D-Ribitylamino-5-aminouracil-c in the cytosol. 6,7-Dimethyl-8-(1-D-ribityl)lumazine:6,7-dimethyl-8-(1-D-ribityl) (EC 2.5.1.9), encoded by Malb_3957.
- ATP-c + Riboflavin-c <-> H-e + ADP-c + FMN-c in the cytosol. ATP:riboflavin 5'-phosphotransferase (EC 2.7.1.26), encoded by Malb_2400 and Malb_2400.
- ATP-c + FMN-c -> PPi-e + FAD-c in the cytosol. ATP:FMN adenylyltransferase (EC 2.7.7.2), encoded by Malb_2400 and Malb_2400.
- H-e + H2O-e + 2-5-Diamino-6-5-phosphoribosylamino-4-pyrimidineone-c -> NH3-e + 5-Amino-6-5-phosphoribosylaminouracil-c in the cytosol. 2,5-Diamino-6-hydroxy-4-(5-phosphoribosylamino)-pyrimidine (EC 3.5.4.26), encoded by (Malb_3770 and Malb_3770) or Malb_1300.
- NADP-c + 5-Amino-6-5-phosphoribitylaminouracil-c <-> H-e + NADPH-c + 5-Amino-6-5-phosphoribosylaminouracil-c in the cytosol. 5-amino-6-(5-phosphoribitylamino)uracil:NADP+ 1'-oxidoreductase (EC 1.1.1.193), encoded by Malb_3770 or Malb_3770.
- 3 H2O-e + GTP-c -> PPi-e + 3 H-e + Formate-e + 2-5-Diamino-6-5-phosphoribosylamino-4-pyrimidineone-c in the cytosol. GTP 7,8-8,9-dihydrolase (pyrophosphate-forming) (EC 3.5.4.25), encoded by Malb_3928 or Malb_2728 or Malb_3881 or Malb_2459.
- H2O-e + 5-Amino-6-5-phosphoribitylaminouracil-c -> Phosphate-e + 4-1-D-Ribitylamino-5-aminouracil-c in the cytosol. pyrimidine phosphatase (EC 3.1.3.-, 3.1.3.104), no gene assigned.

Genes: Malb_2459, Malb_2728, Malb_3881, Malb_3928, Malb_2400, Malb_3744, Malb_3957, Malb_3770, Malb_1300

Subsystem: Riboflavin metabolism